Pathway: Phenylalanine, tyrosine and tryptophan biosynthesis - Buchnera aphidicola APS (Acyrthosiphon pisum)
KEGG pathway buc00400
Organism: Buchnera aphidicola APS (Acyrthosiphon pisum) (Prokaryotes > Bacteria > Enterobacteria > Buchnera)
Projected from a reference pathway through KEGG orthologs, so not all of it need apply to this organism.
Class: Metabolism > Amino acid metabolism

Shikimate pathway, phosphoenolpyruvate + erythrose-4P => chorismate (module M00022, complete in this genome)
1) Phosphoenolpyruvate + D-Erythrose 4-phosphate => 2-Dehydro-3-deoxy-D-arabino-heptonate 7-phosphate. Phosphoenolpyruvate + D-Erythrose 4-phosphate + H2O <=> 2-Dehydro-3-deoxy-D-arabino-heptonate 7-phosphate + Orthophosphate (R01826, EC 2.5.1.54). Catalysed by 3-deoxy-7-phosphoheptulonate synthase: aroH (BU124).
2) 2-Dehydro-3-deoxy-D-arabino-heptonate 7-phosphate => 3-Dehydroquinate. 2-Dehydro-3-deoxy-D-arabino-heptonate 7-phosphate <=> 3-Dehydroquinate + Orthophosphate (R03083, EC 4.2.3.4). Catalysed by 3-dehydroquinate synthase: aroB (BU538).
3) 3-Dehydroquinate <=> 3-Dehydroshikimate. 3-Dehydroquinate <=> 3-Dehydroshikimate + H2O (R03084, EC 4.2.1.10). Catalysed by 3-dehydroquinate dehydratase II: aroD (BU399).
4) 3-Dehydroshikimate <=> Shikimate. Shikimate + NADP+ <=> 3-Dehydroshikimate + NADPH + H+ (R02413, EC 1.1.1.25). Catalysed by shikimate dehydrogenase: aroE (BU493).
5) Shikimate => Shikimate 3-phosphate. ATP + Shikimate <=> ADP + Shikimate 3-phosphate (R02412, EC 2.7.1.71). Catalysed by shikimate kinase: aroK (BU539).
6) Shikimate 3-phosphate <=> 5-O-(1-Carboxyvinyl)-3-phosphoshikimate. Phosphoenolpyruvate + Shikimate 3-phosphate <=> Orthophosphate + 5-O-(1-Carboxyvinyl)-3-phosphoshikimate (R03460, EC 2.5.1.19). Catalysed by 3-phosphoshikimate 1-carboxyvinyltransferase: aroA (BU311).
7) 5-O-(1-Carboxyvinyl)-3-phosphoshikimate => Chorismate. 5-O-(1-Carboxyvinyl)-3-phosphoshikimate <=> Chorismate + Orthophosphate (R01714, EC 4.2.3.5). Catalysed by chorismate synthase: aroC (BU097).

Tryptophan biosynthesis, chorismate => tryptophan (module M00023, complete in this genome)
1) Chorismate => Anthranilate. Chorismate + Ammonia <=> Anthranilate + Pyruvate + H2O (R00985, EC 4.1.3.27). Catalysed by anthranilate synthase component I: trpE (BUpT01); anthranilate synthase component II: trpG (BUpT02), trpG2 (BUpT04). Alternatively: Chorismate + L-Glutamine <=> Anthranilate + Pyruvate + L-Glutamate (R00986, EC 4.1.3.27). Catalysed by anthranilate synthase component I: trpE; anthranilate synthase component II: trpG, trpG2.
2) Anthranilate <=> N-(5-Phospho-D-ribosyl)anthranilate. N-(5-Phospho-D-ribosyl)anthranilate + Diphosphate <=> Anthranilate + 5-Phospho-alpha-D-ribose 1-diphosphate (R01073, EC 2.4.2.18). Catalysed by anthranilate phosphoribosyltransferase: trpD (BU280).
3) N-(5-Phospho-D-ribosyl)anthranilate <=> 1-(2-Carboxyphenylamino)-1-deoxy-D-ribulose 5-phosphate (R03509, EC 5.3.1.24). Catalysed by indole-3-glycerol phosphate synthase / phosphoribosylanthranilate isomerase: trpC (BU279).
4) 1-(2-Carboxyphenylamino)-1-deoxy-D-ribulose 5-phosphate <=> Indoleglycerol phosphate. 1-(2-Carboxyphenylamino)-1-deoxy-D-ribulose 5-phosphate <=> Indoleglycerol phosphate + CO2 + H2O (R03508, EC 4.1.1.48). Catalysed by indole-3-glycerol phosphate synthase / phosphoribosylanthranilate isomerase: trpC.
5) Indoleglycerol phosphate <=> L-Tryptophan. L-Serine + Indoleglycerol phosphate <=> L-Tryptophan + D-Glyceraldehyde 3-phosphate + H2O (R02722, EC 4.2.1.20). Catalysed by tryptophan synthase alpha chain: trpA (BU277); tryptophan synthase beta chain: trpB (BU278).

Further reactions
* Chorismate <=> Prephenate (R01715, EC 5.4.99.5). Catalysed by chorismate mutase / prephenate dehydratase: pheA (BU392).
* Prephenate => Phenylpyruvate. Prephenate <=> Phenylpyruvate + H2O + CO2 (R01373, EC 4.2.1.51). Catalysed by chorismate mutase / prephenate dehydratase: pheA.
* Phenylpyruvate <=> L-Phenylalanine. L-Phenylalanine + 2-Oxoglutarate <=> Phenylpyruvate + L-Glutamate (R00694, EC 2.6.1.9). Catalysed by histidinol-phosphate aminotransferase: hisC (BU101).
* 3-(4-Hydroxyphenyl)pyruvate <=> L-Tyrosine. L-Tyrosine + 2-Oxoglutarate <=> 3-(4-Hydroxyphenyl)pyruvate + L-Glutamate (R00734, EC 2.6.1.9). Catalysed by histidinol-phosphate aminotransferase: hisC.
* L-Arogenate => L-Phenylalanine. L-Arogenate <=> L-Phenylalanine + H2O + CO2 (R00691, EC 4.2.1.51). Catalysed by chorismate mutase / prephenate dehydratase: pheA.
* Indoleglycerol phosphate <=> Indole. Indoleglycerol phosphate <=> Indole + D-Glyceraldehyde 3-phosphate (R02340, EC 4.2.1.20). Catalysed by tryptophan synthase alpha chain: trpA; tryptophan synthase beta chain: trpB.
* Indole => L-Tryptophan. L-Serine + Indole <=> L-Tryptophan + H2O (R00674, EC 4.2.1.20). Catalysed by tryptophan synthase alpha chain: trpA; tryptophan synthase beta chain: trpB.

Modules complete in this genome
* Shikimate pathway, phosphoenolpyruvate + erythrose-4P => chorismate (M00022)
* Tryptophan biosynthesis, chorismate => tryptophan (M00023)
